# De Novo Triacylglycerol Biosynthesis TG(15:0/18:1(11Z)/16:0) (SMP0151532)

Organism: Bos taurus
Category: Metabolite Pathway / Metabolic
Propagated by homology from SMP0017154

## Description
A triglyceride (TG, triacylglycerol, TAG, or triacylglyceride) is an ester derived from glycerol and three fatty acids. Triglycerides are the main constituents of body fat in humans and other animals, as well as vegetable fat. They are also present in the blood to enable the bidirectional transference of adipose fat and blood glucose from the liver, and are a major component of human skin oils. (Wikipedia) De novo biosynthesis of triglycerides is also known as the phosphatidic acid pathway, and it is mainly associated with the liver and adipose tissue. All membrane-localized enzymes are coloured dark green in the image. First, dihydroxyacetone phosphate (or glycerone phosphate) from glycolysis is used by the cytosolic enzyme glycerol-3-phosphate dehydrogenase [NAD(+)] to synthesize sn-glycerol 3-phosphate. Second, the mitochondrial outer membrane enzyme glycerol-3-phosphate acyltransferase esterifies an acyl-group to the sn-1 position of sn-glycerol 3-phosphate to form 1-acyl-sn-glycerol 3-phosphate (lysophosphatidic acid or LPA). The next three steps are localized to the endoplasmic reticulum membrane. The enzyme 1-acyl-sn-glycerol-3-phosphate acyltransferase converts LPA into phosphatidic acid (1,2-diacyl-sn-glycerol 3-phosphate) by esterifying an acyl-group to the sn-2 position of the glycerol backbone. Next, magnesium-dependent phosphatidate phosphatase catalyzes the conversion of phosphatidic acid into diacylglycerol. Last, the enzyme diacylglycerol O-acyltransferase synthesizes triacylglycerol from diacylglycerol and a fatty acyl-CoA.

## Reactions among these elements
1. Dihydroxyacetone phosphate + NADH => Glycerol 3-phosphate + NAD; enzyme: Glycerol-3-phosphate dehydrogenase [NAD(+)], cytoplasmic (GPD1)
2. Pentadecanoyl-CoA + Glycerol 3-phosphate => Coenzyme A + LysoPA(15:0/0:0); enzyme: Glycerol-3-phosphate acyltransferase (GNPAT), glycerol-3-phosphate acyltransferase
3. LysoPA(15:0/0:0) + cis-Vaccenoyl-CoA => Coenzyme A + PA(15:0/18:1(11Z)); enzyme: 1-Acyl-sn-glycerol-3-phosphate acyltransferase (AGPAT1)
4. PA(15:0/18:1(11Z)) + Water => DG(15:0/18:1(11Z)/0:0) + Phosphate; enzyme: Phosphatidate phosphatase

## Proteins
Glycerol-3-phosphate dehydrogenase [NAD(+)], cytoplasmic (GPD1, Q5EA88)

## Metabolites
cis-Vaccenoyl-CoA; Coenzyme A; DG(15:0/18:1(11Z)/0:0); Dihydroxyacetone phosphate; Glycerol 3-phosphate; Hydrogen Ion; LysoPA(15:0/0:0); NAD; NADH; PA(15:0/18:1(11Z)); Pentadecanoyl-CoA; Phosphate; TG(15:0/18:1(11Z)/16:0); Water

## References
PMID 16305752, PMID 16276094, PMID 11860120, PMID 19393038, PMID 11827942, PMID 12077321